Cardiolipin Biosynthesis CL(11:0/24:0/24:0/a-25:0) (SMP0185654)

Organism: Homo sapiens
Category: Metabolite Pathway / Metabolic

Description:
Cardiolipin (CL) is an important component of the inner mitochondrial membrane where it constitutes about 20% of the total lipid composition. It is essential for the optimal function of numerous enzymes that are involved in mitochondrial energy metabolism (Wikipedia). Cardiolipin biosynthesis occurs mainly in the mitochondria, but there also exists an alternative synthesis route for CDP-diacylglycerol that takes place in the endoplasmic reticulum. This second route may supplement this pathway. All membrane-localized enzymes are coloured dark green in the image. First, dihydroxyacetone phosphate (or glycerone phosphate) from glycolysis is used by the cytosolic enzyme glycerol-3-phosphate dehydrogenase [NAD(+)] to synthesize sn-glycerol 3-phosphate. Second, the mitochondrial outer membrane enzyme glycerol-3-phosphate acyltransferase esterifies an acyl-group to the sn-1 position of sn-glycerol 3-phosphate to form 1-acyl-sn-glycerol 3-phosphate (lysophosphatidic acid or LPA). Third, the enzyme 1-acyl-sn-glycerol-3-phosphate acyltransferase converts LPA into phosphatidic acid (PA or 1,2-diacyl-sn-glycerol 3-phosphate) by esterifying an acyl-group to the sn-2 position of the glycerol backbone. PA is then transferred to the inner mitochondrial membrane to continue cardiolipin synthesis. Fourth, magnesium-dependent phosphatidate cytidylyltransferase catalyzes the conversion of PA into CDP-diacylglycerol. Fifth, CDP-diacylglycerol--glycerol-3-phosphate 3-phosphatidyltransferase synthesizes phosphatidylglycerophosphate (PGP). Sixth, phosphatidylglycerophosphatase and protein-tyrosine phosphatase dephosphorylates PGP to form phosphatidylglycerol (PG). Last, cardiolipin synthase catalyzes the synthesis of cardiolipin by transferring a phosphatidyl group from a second CDP-diacylglycerol to PG. It requires a divalent metal cation cofactor.

References:
PMID 16678169, PMID 21173190, PMID 22409430, PMID 16460752, PMID 24549054, PMID 7772607, PMID 14702039, PMID 17974005